One carbon pool by folate in an organism or community that the file does not name
Subsystem of MEint283 (joshamilton/Hamilton_acI_2017), a genome-scale metabolic model of an organism or community that the file does not name. It holds 3 reactions and 3 genes.
The model file names no subsystems; reactions are grouped by the subsystem or pathway that their identifiers have in BiGG, VMH, KEGG or MetaCyc, so a group may be only a fragment of its pathway.

1. 5,10-methylenetetrahydrofolate:NADP+ oxidoreductase (rxn00907_c), EC 1.5.1.5
   5-10-Methylenetetrahydrofolate ⇌ 5-10-Methenyltetrahydrofolate  (cytosol)
   Genes: MEint283_CDS_975 and MEint283_CDS_975

2. 5,10-Methenyltetrahydrofolate 5-hydrolase(decyclizing) (rxn01211_c), EC 3.5.4.9
   5-10-Methenyltetrahydrofolate ⇌ 10-Formyltetrahydrofolate  (cytosol)
   Genes: MEint283_CDS_975 and MEint283_CDS_975

3. 5-Formyltetrahydrofolate cyclo-ligase (ADP-forming) (rxn01653_c), EC 6.3.3.2
   5-Formyltetrahydrofolate → 5-10-Methenyltetrahydrofolate  (cytosol)
   Genes: MEint283_CDS_1217 or MEint283_CDS_1063